Ubiquinone and other terpenoid-quinone biosynthesis in Staphylococcus aureus (strain ECT-R 2)
Subsystem of Path2Models BMID000000142376, a genome-scale metabolic model of Staphylococcus aureus (strain ECT-R 2). It holds 13 reactions and 10 genes.
The model assigns no subsystems; reactions are grouped by the KEGG pathway of their KEGG reaction, so a group may be only a fragment of its pathway. Arrows are two-way because the pipeline did not curate directions.

1. 4-(2-carboxyphenyl)-4-oxobutanoyl-CoA dehydratase (cyclizing) (MNXR32993_i), EC 4.1.3.36
   H2O + 1,4-dihydroxy-2-naphthoyl-CoA(4-) <=> H(+) + 4-(2'-carboxyphenyl)-4-oxobutyryl-CoA  (intracellular)
   Genes: ECTR2_901
   KEGG R07263

2. O-Succinylbenzoate:CoA ligase (AMP-forming) (MNXR33936_i), EC 6.2.1.26
   diphosphate(3-) + AMP + 4-(2'-carboxyphenyl)-4-oxobutyryl-CoA <=> CoA + 2-succinatobenzoate + ATP  (intracellular)
   Genes: ECTR2_1631
   KEGG R04030

3. (1R,6R)-6-hydroxy-2-succinylcyclohexa-2,4-diene-1-carboxylate hydrolyase (2-succinylbenzoate-forming) (MNXR4945_i), EC 4.2.1.113
   2-succinatobenzoate + H2O <=> (1R,6R)-2-(3-carboxylatopropanoyl)-6-hydroxycyclohexa-2,4-diene-1-carboxylate  (intracellular)
   Genes: ECTR2_1629
   KEGG R04031

4. 2-succinyl-6-hydroxy-2,4-cyclohexadiene-1-carboxylate synthase (MNXR57288_i), EC 4.2.99.20
   (1R,6R)-2-(3-carboxylatopropanoyl)-6-hydroxycyclohexa-2,4-diene-1-carboxylate + pyruvate <=> 2-succinyl-5-enolpyruvyl-6-hydroxy-3-cyclohexene-1-carboxylate  (intracellular)
   Genes: ECTR2_900
   KEGG R08166

5. 2-succinyl-5-enolpyruvyl-6-hydroxy-3-cyclohexene-1-carboxylate synthase (MNXR57284_i), EC 2.2.1.9
   H(+) + 2-oxoglutarate + isochorismate(2-) <=> CO(2) + 2-succinyl-5-enolpyruvyl-6-hydroxy-3-cyclohexene-1-carboxylate  (intracellular)
   Genes: ECTR2_899
   KEGG R08165

6. all-trans-polyprenyl diphosphate:1,4-dihydroxy-2-naphthoate polyprenyltransferase (MNXR59899_i), EC 2.5.1.74
   1,4-dihydroxy-2-naphthoate + all-trans-Octaprenyl diphosphate <=> diphosphate(3-) + CO(2) + 2-Demethylmenaquinone  (intracellular)
   Genes: ECTR2_897
   KEGG R05617

7. S-adenosyl-L-methione:demethylmenaquinone methyltransferase (MNXR59755_i), EC 2.1.1.163
   H(+) + S-adenosyl-L-homocysteine + Menaquinone <=> S-adenosyl-L-methionine + 2-Demethylmenaquinone  (intracellular)
   Genes: ECTR2_1323
   KEGG R04993

8. R06859 (MNXR60302_i), EC 2.1.1.163
   H(+) + Phylloquinone + S-adenosyl-L-homocysteine <=> S-adenosyl-L-methionine + demethylphylloquinone  (intracellular)
   Genes: ECTR2_1323
   KEGG R06859

9. R06858 (MNXR60301_i), EC 2.5.1.-
   1,4-dihydroxy-2-naphthoate + Phytyl diphosphate <=> diphosphate(3-) + CO(2) + demethylphylloquinone  (intracellular)
   Genes: ECTR2_897
   KEGG R06858

10. R08774 (MNXR60917_i), EC 2.1.1.201
   S-adenosyl-L-homocysteine + 2-Polyprenyl-3-methyl-6-methoxy-1,4-benzoquinone <=> S-adenosyl-L-methionine + 2-Polyprenyl-6-methoxy-1,4-benzoquinone  (intracellular)
   Genes: ECTR2_1323
   KEGG R08774

11. methyltransferase (MNXR56039_i), EC 2.1.1.163, 2.1.1.201
   H(+) + S-adenosyl-L-homocysteine + 2-Octaprenyl-3-methyl-6-methoxy-1,4-benzoquinone <=> S-adenosyl-L-methionine + 6-methoxy-2-octaprenyl-1,4-benzoquinone  (intracellular)
   Genes: ECTR2_1323
   KEGG R04990

12. chorismate hydroxymutase (MNXR3070_i), EC 5.4.4.2, 5.4.99.6
   chorismate(2-) <=> isochorismate(2-)  (intracellular)
   Genes: ECTR2_898
   KEGG R01717

13. L-tyrosine:2-oxoglutarate aminotransferase (MNXR32524_i), EC 2.6.1.1, 2.6.1.5, 2.6.1.57, 2.6.1.9
   2-oxoglutarate + L-tyrosine zwitterion <=> 3-(4-hydroxyphenyl)pyruvate + L-glutamate  (intracellular)
   Genes: ECTR2_2530 or ECTR2_674
   KEGG R00734

Genes: ECTR2_900, ECTR2_901, ECTR2_1631, ECTR2_1629, ECTR2_899, ECTR2_898, ECTR2_1323, ECTR2_897, ECTR2_2530, ECTR2_674